One subsystem of reannotated_base_v3 (JBEI/OMG), a genome-scale metabolic model of an organism or community that the file does not name: 21 reactions and 27 genes.
The model file names no subsystems; reactions are grouped by the subsystem or pathway that their identifiers have in BiGG, VMH, KEGG or MetaCyc, so a group may be only a fragment of its pathway.

- NADP + Shikimate ⇌ NADPH + H+ + 3-Dehydroshikimate in the cytosol. Shikimate:NADP+ 3-oxidoreductase (EC 1.1.1.25, 1.1.1.282), encoded by (Pd630_LPD090955 or Pd630_LPD09003694) or (Pd630_LPD05461 or Pd630_LPD09005815) or Pd630_LPD09005493.
- 5-Dehydroquinate ⇌ H2O + 3-Dehydroshikimate in the cytosol. DHQase (EC 4.2.1.10), encoded by Pd630_LPD07506 or Pd630_LPD09005290.
- ATP + Shikimate ⇌ ADP + 3-phosphoshikimate in the cytosol. ATP:shikimate 3-phosphotransferase (EC 2.7.1.71), encoded by Pd630_LPD09003697.
- Phosphoenolpyruvate + 3-phosphoshikimate ⇌ Phosphate + 5-O--1-Carboxyvinyl-3-phosphoshikimate in the cytosol. 3-phosphoshikimate 1-carboxyvinyltransferase (EC 2.5.1.19), no gene assigned.
- 5-O--1-Carboxyvinyl-3-phosphoshikimate ⇌ Phosphate + Chorismate in the cytosol. 5-O-(1-Carboxyvinyl)-3-phosphoshikimate phosphate-lyase (chorismate-forming) (EC 4.2.3.5), encoded by Pd630_LPD03883.
- NH3 + Chorismate ⇌ H2O + Pyruvate + Anthranilate in the cytosol. chorismate pyruvate-lyase (amino-accepting; anthranilate-forming) (EC 4.1.3.27), encoded by (Pd630_LPD00030 and Pd630_LPD05109) or (Pd630_LPD05751 or Pd630_LPD06301).
- L-Glutamine + Chorismate ⇌ Pyruvate + Anthranilate + L-Glutamate in the cytosol. ANTHRANSYN-RXN.w (EC 4.1.3.27), encoded by (Pd630_LPD00030 and Pd630_LPD05109) or (Pd630_LPD05751 or Pd630_LPD06301).
- PPi + N-5-phosphoribosyl-anthranilate ⇌ Anthranilate + PRPP in the cytosol. Anthranilate phosphoribosyltransferase (EC 2.4.2.18), encoded by Pd630_LPD05224.
- Chorismate ⇌ Prephenate in the cytosol. Chorismate mutase (EC 5.4.99.5), encoded by Pd630_LPD00021.
- NAD + Prephenate ⇌ NADH + CO2 + H+ + p-hydroxyphenylpyruvate in the cytosol. Prephenate dehydrogenase (EC 1.3.1.12), no gene assigned.
- Pretyrosine + Oxaloacetate ⇌ L-Aspartate + Prephenate in the cytosol. PREPHENATE-ASP-TRANSAMINE-RXN.d (EC 2.6.1.57, 2.6.1.78), encoded by Pd630_LPD00526.
- Prephenate ⇌ H2O + CO2 + Phenylpyruvate in the cytosol. Prephenate dehydratase (EC 4.2.1.51, 4.2.1.91), encoded by Pd630_LPD091495 or Pd630_LPD0909000.
- L-Serine + indol ⇌ H2O + L-Tryptophan in the cytosol. L-serine hydro-lyase [adding indole, L-tryptophan-forming] (EC 4.2.1.122, 4.2.1.20), encoded by (Pd630_LPD05105 and Pd630_LPD05106) or Pd630_LPD0908312.
- Pretyrosine ⇌ H2O + CO2 + L-Phenylalanine in the cytosol. L-arogenate hydro-lyase (decarboxylating) (EC 4.2.1.51, 4.2.1.91), encoded by Pd630_LPD0909000.
- NAD + Quinate ⇌ NADH + H+ + 5-Dehydroquinate in the cytosol. L-quinate:NAD+ 3-oxidoreductase (EC 1.1.1.24, 1.1.1.282), no gene assigned.
- DAHP ⇌ Phosphate + 5-Dehydroquinate in the cytosol. 2-Dehydro-3-deoxy-D-arabino-heptonate 7-phosphate phosphate-lyase (cyclyzing) (EC 4.2.3.4), encoded by Pd630_LPD03885.
- N-5-phosphoribosyl-anthranilate ⇌ 1-(2-carboxyphenylamino)-1-deoxyribulose 5-phosphate in the cytosol. N-(5-Phospho-beta-D-ribosyl)anthranilate ketol-isomerase (EC 5.3.1.24), encoded by Pd630_LPD01662.
- 1-(2-carboxyphenylamino)-1-deoxyribulose 5-phosphate ⇌ H2O + CO2 + Indoleglycerol phosphate in the cytosol. IGPSYN-RXN.d (EC 4.1.1.48), encoded by Pd630_LPD05107.
- H2O + Phosphoenolpyruvate + D-Erythrose4-phosphate ⇌ Phosphate + DAHP in the cytosol. DAHPSYN-RXN (EC 2.5.1.54, 4.1.2.15), encoded by Pd630_LPD100384 and unknown gene and Pd630_LPD05208.
- Pretyrosine + NADP ⇌ NADPH + CO2 + H+ + L-Tyrosine in the cytosol. arogenic dehydrogenase (ambiguous) (EC 1.3.1.78, 1.3.1.79), encoded by Pd630_LPD0901296.
- NAD + Pretyrosine ⇌ NADH + CO2 + H+ + L-Tyrosine in the cytosol. Arogenate dehydrogenase (EC 1.3.1.43, 1.3.1.79), encoded by Pd630_LPD0901296.

Genes: Pd630_LPD090955, Pd630_LPD09003694, Pd630_LPD05461, Pd630_LPD09005815, Pd630_LPD09005493, Pd630_LPD09003697, Pd630_LPD05105, Pd630_LPD05106, Pd630_LPD0908312, Pd630_LPD05224, Pd630_LPD00030, Pd630_LPD05109, Pd630_LPD05751, Pd630_LPD06301, Pd630_LPD0909000, Pd630_LPD07506, Pd630_LPD09005290, Pd630_LPD03885, Pd630_LPD01662, Pd630_LPD00021, Pd630_LPD03883, Pd630_LPD100384, Pd630_LPD05208, Pd630_LPD05107, Pd630_LPD00526, Pd630_LPD0901296, Pd630_LPD091495

Subsystem: Phenylalanine, tyrosine and tryptophan biosynthesis